# Cardiolipin Biosynthesis CL(P-16:0e/18:2(9Z,12Z)/P-16:0e/18:2(9Z,12Z)) (SMP0676615)

Organism: Shewanella denitrificans (strain OS217 / ATCC BAA-1090 / DSM 15013)
Category: Metabolite Pathway / Metabolic
Propagated by homology from SMP0631068

## Description
Phospholipids are membrane components in E. coli. The major phospholipids of E. coli are phosphatidylethanolamine, phosphatidylglycerol, and cardiolipin. All phospholipids contain sn-glycerol-3-phosphate esterified with fatty acids at the sn-1 and sn-2 positions. The reaction starts from a glycerone phosphate (dihydroxyacetone phosphate) produced in glycolysis. The glycerone phosphate is transformed into an sn-glycerol 3-phosphate (glycerol 3 phosphate) by NADPH-driven glycerol-3-phosphate dehydrogenase. sn-Glycerol 3-phosphate is transformed to a 1-acyl-sn-glycerol 3-phosphate (lysophosphatidic acid). This can be achieved by an sn-glycerol-3-phosphate acyltransferase that interacts either with a long-chain acyl-CoA or with an acyl-[acp]. The 1-acyl-sn-glycerol 3-phosphate is transformed into a 1,2-diacyl-sn-glycerol 3-phosphate (phosphatidic acid) through a 1-acylglycerol-3-phosphate O-acyltransferase. This compound is then converted into a CPD-diacylglycerol through a CTP phosphatidate cytididyltransferase. CPD-diacylglycerol can be transformed either into an L-1-phosphatidylserine or an L-1-phosphatidylglycerol-phosphate through a phosphatidylserine synthase or a phosphatidylglycerophosphate synthase, respectively. The L-1-phosphatidylserine transforms into L-1-phosphatidylethanolamine through a phosphatidylserine decarboxylase. On the other hand, L-1-phosphatidylglycerol-phosphate gets transformed into an L-1-phosphatidyl-glycerol through a phosphatidylglycerophosphatase. These 2 products combine to produce a cardiolipin and an ethanolamine. The L-1 phosphatidyl-glycerol can also interact with cardiolipin synthase resulting in a glycerol and a cardiolipin.